Sulfur cycle - Aequorivita sublithincola
KEGG pathway asl01320
Organism: Aequorivita sublithincola (Prokaryotes > Bacteria > Bacteroidota > Aequorivita)
Derived from the reference map by orthology, which does not show that the pathway is active here.
Class: Pathway map

[Reactions]
  Sulfate => Adenylyl sulfate. ATP + Sulfate <=> Diphosphate + Adenylyl sulfate (R00529, EC 2.7.7.4). Catalysed by sulfate adenylyltransferase subunit 1: Aeqsu_2934; sulfate adenylyltransferase subunit 2: Aeqsu_2936.
  Adenylyl sulfate => 3'-Phosphoadenylyl sulfate. ATP + Adenylyl sulfate <=> ADP + 3'-Phosphoadenylyl sulfate (R00509, EC 2.7.1.25). Catalysed by adenylylsulfate kinase: Aeqsu_2938.
